blankName (saracardoso/Metabolic_Models): Isolated
Organism: Homo sapiens
21 reactions and 474 genes.

reaction | equation | compartment | EC | gene rule | PMID
MAR08643 | cocaine + H2O → benzoate + ecgonine-methyl ester + H+ | cytosol | 3.1.1.1, 3.1.1.84, 3.1.1.56 | CES5A or CES3 or CES2 or CES1 | -
MAR08645 | cocaine + H2O → benzoate + ecgonine-methyl ester + H+ | endoplasmic reticulum | 3.1.1.84 | CES2 | - Closed in the default model.
MAR09465 | H2O + isomaltose → 2 glucose | extracellular | 3.2.1.10 | SI | 17194452 Closed in the default model.
MAR09474 | hippurate + SAM → H+ + O-methylhippurate + SAH | cytosol | 2.1.1.6 | COMT or LRRC51 or TOMT | 4436409 Closed in the default model.
MAR09483 | 2 H2O + kinetensin → kinetensin 1-3 + kinetensin 4-8 + leucine | extracellular | 3.4.21.59 | TPSD1 or TPSAB1 or TPSB2 | 1800960 Closed in the default model.
MAR09801 | GTP + L-hydroxylysine ⇌ GDP + 5-Phosphonooxy-L-lysine | cytosol | 2.7.1.81 | HYKK | -
MAR09807 | H2O + 5-Phosphonooxy-L-lysine → 2-aminoadipate 6-semialdehyde + H+ + NH3 + Pi | cytosol | 4.2.3.134 | PHYKPL | -
MAR09556 | H2O + lactose-6-phosphate → lactose + Pi | extracellular | 3.2.1.23 | LCT and GLB1L and GLB1 and TMPPE | 3109378 Closed in the default model.
MAR09561 | H2O + retinyl palmitate → H+ + palmitate + retinol | extracellular | - | CLPS | 10769148, 8017323
MAR09571 | gamma-glutamyl-beta-cyanoalanine + H2O → glutamate + H+ + L-3-cyanoalanine | extracellular | 2.3.2.2 | GGT5 or GGT1 or GGTLC2 or GGT7 or GGT2P or GGT6 or GGTLC3 | 1968061 Closed in the default model.
MAR09572 | glutamate + 2 H+ + L-3-cyanoalanine → CO2 + gamma-glutamyl-3-aminopropiononitrile + H2O | extracellular | 2.3.2.2 | GGT5 or GGT1 or GGTLC2 or GGT7 or GGT2P or GGT6 or GGTLC3 | 1968061 Closed in the default model.
MAR09798: Formation of Alanylalanine | ATP + 2 D-alanine → ADP + H+ + Pi + D-alanyl-D-alanine | cytosol | 6.3.2.4 | - | - Closed in the default model.
MAR06861: Hydrolysis of Alanylalanine | H2O + D-alanyl-D-alanine → 2 alanine | cytosol | - | CNDP2 or CNDP1 | 6993048, 4652039, 4919261, 20178671, 12473676 Closed in the default model.
MAR09488 | 2 [phosphorylase B] + 4 ATP → [phosphorylase A] + 4 ADP | cytosol | 2.7.11.19 | (PHKA1 and PHKB and PHKG1) or PHKA2 or CALM2 or PHKG2 or CALM3 or CALM1 | - Closed in the default model.
MAR09489 | [phosphorylase A] + 4 H2O → 2 [phosphorylase B] + 4 H+ + 4 Pi | cytosol | 3.1.3.17 | - | - Closed in the default model.
MAR09493 | MAM00190c + ATP → [myosin light chain]-phosphate + ADP | cytosol | 2.7.11.18 | MYLK or MYLK2 or OBSL1 or MYLK3 or MYLK4 | - Closed in the default model.
MAR09494 | [myosin light chain]-phosphate + H2O → MAM00190c + H+ + Pi | cytosol | 3.1.3.53 | - | - Closed in the default model.
MAR09516 | [pyruvate dehydrogenase (acetyl transferring)]-phosphate + H2O → [pyruvate dehydrogenase (acetyl transferring)] + Pi | cytosol | 3.1.3.43 | PDP1 or PDP2 | - Closed in the default model.
MAR09517 | [pyruvate dehydrogenase (acetyl transferring)] + ATP → [pyruvate dehydrogenase (acetyl transferring)]-phosphate + ADP + H+ | cytosol | 2.7.11.2 | PDK4 or PDK2 or PDK3 or PDK1 | - Closed in the default model.
MAR09577 | [protein] + ATP → ADP + phosphoprotein | cytosol | 2.7.11.1, 2.7.11.8, 2.7.11.9, 2.7.11.10, 2.7.11.11, 2.7.11.12, 2.7.11.13, 2.7.11.17, 2.7.11.21, 2.7.11.22, 2.7.11.24, 2.7.11.25, 2.7.11.30, 2.7.12.1, 2.7.12.2 | (TGFBR1 and TGFBR2) or (IKBKB and CHUK) or (TRPM7 and TRPM6) or (CSNK2A2 and CSNK2A1) or (CDK8 and CDK19) or (RAF1 and BRAF) or CAMKK1 or PRKAR2B or MAP3K14 or MAP3K9 or CDKL3 or MARK4 or CDKL5 or CAMK1G or CDK11A or DYRK4 or MAP4K3 or MAP4K5 or CLK1 or PRKCH or VRK2 or MAP2K3 or DAPK2 or TRIO or MAPK9 or EIF2AK2 or CDK14 or CAMK2B or RIOK2 or CDK17 or WNK1 or HIPK2 or PKN2 or MAP2K4 or SLK or PRKCQ or CDK13 or PRKCZ or ROCK1 or MAST4 or MAPK6 or TESK2 or CSNK2A2 or CAMK2A or MAP4K4 or RPS6KA2 or MYO3B or PRKACA or RPS6KA6 or SPEG or MARK2 or STK10 or MAP3K13 or NUAK1 or MARK3 or MAP2K7 or PAK3 or ARAF or MKNK1 or MOK or STK17B or ULK2 or MAP3K4 or MAST2 or EIF2AK1 or NLK or AURKA or MAPKAPK5 or IRAK3 or MAP3K20 or MAP3K1 or MYO3A or SRPK1 or CDC7 or MAST3 or MKNK2 or MAPK1 or CDKL1 or VRK1 or RPS6KA5 or SGK2 or STK4 or CSNK2A1 or PAK5 or RIOK3 or PIM2 or CDK16 or STK24 or MAPK3 or SGK3 or RIPK2 or STK3 or MAP4K1 or DMPK or VRK3 or AURKC or DYRK1B or AKT2 or PRKD2 or MAST1 or CDK6 or PRKAG2 or LIMK1 or TESK1 or MAPK8 or BMPR1A or MAP3K8 or RPS6KB1 or PRKAR1A or MAP2K6 or MAPK10 or HIPK3 or CAMKK2 or MAK or MAPK14 or STK38 or CILK1 or PRP4K or TTK or CERT1 or CLK4 or CSNK1A1 or PRKAR2A or NEK11 or MAPKAPK3 or ACVR2B or NEK4 or ACVR1 or STK16 or PASK or STK25 or PRKD3 or AAK1 or MARK1 or AKT3 or CDK18 or NEK2 or RPS6KA1 or STK11 or SGK1 or NEK6 or NEK9 or MASTL or ACVR2A or CIT or PKN1 or CDK2 or ACVR1C or RIOK1 or GTF2F1 or STK35 or WNK4 or PRKCG or MAP2K2 or DYRK2 or PKMYT1 or EIF2AK4 or RIPK3 or PRKCSH or STK33 or PAK4 or MAP3K10 or PNCK or LATS1 or PRKAB2 or PRKAA1 or DSTYK or DCLK1 or CSNK1G2 or CDK7 or IRAK2 or CAMK1 or ROCK2 or ERN2 or STK26 or TAOK3 or SRPK2 or MAP3K7 or AMHR2 or CDK4 or ACVR1B or NEK3 or RPS6KC1 or CDK9 or PIM1 or RIPK1 or NEK1 or MAP2K5 or PAK6 or CDK15 or PRKG2 or BMPR1B or BMP2K or CDKL2 or ACVRL1 or MAP3K12 or TSSK4 or ULK3 or PDPK1 or MINK1 or CSNK1D or MAPK4 or HUNK or AKT1 or PLK4 or MAP3K6 or PRKACB or DYRK3 or MAP3K21 or CDC42BPA or CAMK2D or PLK2 or MYLK4 or TLK2 or CASK or TAF1 or PSKH2 or CAMK2G or PAK1 or ATM or CHEK1 or TAOK2 or LATS2 or CSNK1G3 or NEK7 or UHMK1 or CAMK4 or STK32B or PRKCA or LRRK1 or TNIK or TTN or CDK20 or MAPK13 or BUB1B or SMG1 or DYRK1A or PINK1 or PSKH1 or KALRN or PKN3 or BRSK1 or TAOK1 or SIK3 or NEK8 or RPS6KA4 or PRKAA2 or TSSK3 or MAPKAPK2 or HIPK1 or STK36 or NUAK2 or PRKCI or SNRK or PRKCD or STK17A or CDK5 or FASTK or PRKACG or WNK2 or MELK or STK32C or ILK or WEE1 or MAPK7 or PRKCB or PLK1 or CDK12 or DAPK3 or ULK4 or MAP4K2 or PBK or MLKL or MAP2K1 or CSNK1G1 or STK32A or BUB1 or MAP3K2 or SIK2 or CDK1 or DCLK2 or PRKCE or CDC42BPG or EIF2AK3 or TP53RK or MOS or OXSR1 or MAP3K11 or PLK3 or BRSK2 or ATR or RPS6KB2 or CLK2 or ULK1 or RPS6KA3 or TSSK6 or ERN1 or GAK or AURKB or CLK3 or CSNK1A1L or PAK2 or MAP3K15 or MAPK15 or LMTK1 or LIMK2 or CAMK1D or RIPK4 or TBK1 or CHEK2 or PRKX or IRAK1 or PRKD1 or SRPK3 or CDK10 or MAPK11 or PRKG1 or BCR or MAPK12 or PRKAR1B or SBK1 or LRRK2 or STK31 or PIK3R4 or WNK3 or DAPK1 or NEK5 or MAP3K5 or IRAK4 or PIM3 or TLK1 or STK39 or CDC42BPB or MAP3K3 or BMPR2 or WHR1 or CSNK2B or CDKL4 or TSSK2 or STK38L or TSSK1B or CSNK1E or WEE2 or CDK11B or CDK3 or PRKDC or IKBKE | - Closed in the default model.
MAR09578 | H2O + phosphoprotein → [protein] + H+ + Pi | cytosol | 3.1.3.16 | (PPP3CA and PPP3R1) or (PPP2R1A and PPP2CA) or (PPP2CB and PPP2R1A and PPP2R2A) or PPP5C or PHLPP2 or CTDP1 or PPP2R3A or PPP2R2C or DUSP13B or DUSP12 or PHLPP1 or SSH1 or PPEF1 or PPM1F or CDKN3 or PPM1A or PPP3CB or DUSP3 or PTPMT1 or DUSP16 or EPM2A or DUSP22 or PPM1G or PPP6C or PPP1R3C or DUSP1 or DUSP4 or PPP3CC or RPAP2 or STYXL1 or DUSP9 or PPP1R1B or ILKAP or DUSP26 or PPP1R1A or PPP2R1B or PPM1B or DUSP5 or DUSP6 or SSH2 or DUSP10 or DUSP11 or CTDSP1 or CTDSPL or DUSP15 or PPP4C or PPP1R3A or PPEF2 or PPP2R2B or DUSP2 or DUSP23 or SSU72 or DUSP19 or PPM1K or DUSP7 or PPM1M or UBLCP1 or DUSP18 or PPP2R3B or PPM1D or PPP1CA or SSH3 or PPM1E or CTDSP2 or PPP1R2 or DUSP8 or PPP1CC or PPP3R2 or DUSP28 or DUSP29 or DUSP21 or STYXL2 or PPP1CB or PGAM5 or DUSP14 | - Closed in the default model.